One subsystem of 1292.160 (emmamglass/PATHGENN), a genome-scale metabolic model of Staphylococcus warneri: 10 reactions and 14 genes.
The model file names no subsystems; reactions are grouped by the subsystem or pathway that their identifiers have in BiGG, VMH, KEGG or MetaCyc, so a group may be only a fragment of its pathway.
Identifiers like ful:C4N20_04100 are KEGG genes, often of other species, which seem to stand in for this genome's matching genes.

reaction | equation | compartment | EC | gene rule | PMID
Mannose-1-Phosphate Guanylyltransferase | D-Mannose1-phosphate + GTP → PPi + GDP-mannose | cytosol | 2.7.7.13 | ful:C4N20_04100 | -
Protein-N(pai)-phosphohistidine:sugar N(pai)-phosphotransferase | D-Fructose + Protein N-pros-phosphohistidine ⇌ D-fructose-1-phosphate + Protein histidine | cytosol | 2.7.1.69 | swa:A284_09805 | -
Fructose-1-Phosphate Kinase | ATP + D-fructose-1-phosphate ⇌ D-fructose-1,6-bisphosphate + ADP + H+ | cytosol | 2.7.1.56 | swa:A284_09810 | -
D-Fructose 1-phosphate D-glyceraldehyde-3-phosphate-lyase | D-fructose-1-phosphate ⇌ Glycerone-phosphate + D-Glyceraldehyde | cytosol | 4.1.2.13 | sdo:SD1155_00335 or sdo:SD1155_02810 | -
Protein-N(pai)-phosphohistidine:sugar N(pai)-phosphotransferase | D-Mannitol + Protein N-pros-phosphohistidine ⇌ 1-O-phosphonato-D-mannitol + Protein histidine | cytosol | 2.7.1.69 | dat:HRM2_08670 or sdo:SD1155_00480 or sdo:SD1155_00470 | -
D-Allose-6-Phosphate Aldose-Ketose-Isomerase | D-Allose 6-phosphate ⇌ Allulose 6-phosphate | cytosol | 5.3.1.- | tmt:Tmath_0186 or pcay:FRD00_24375 | -
ATP:D-fructose 6-phosphotransferase | ATP + D-Fructose ⇌ ADP + H+ + 6-O-phosphonato-beta-D-fructofuranose | cytosol | 2.7.1.1, 2.7.1.4 | swa:A284_04245 | -
D-Mannitol-1-Phosphate:Nad+ 5-Oxidoreductase | D-mannitol-1-phosphate + NAD ⇌ NADH + H+ + 6-O-phosphonato-beta-D-fructofuranose | cytosol | 1.1.1.140 | sdo:SD1155_00485 | -
D-mannose-6-phosphate aldose-ketose-isomerase | D-mannose-6-phosphate ⇌ 6-O-phosphonato-beta-D-fructofuranose | cytosol | 5.3.1.8 | sdo:SD1155_00430 | -
D-sorbitol-6-phosphate:NAD 2-oxidoreductase | NAD + D-mannitol-1-phosphate ⇌ NADH + H+ + D-fructose-6-phosphate | cytosol | 1.1.1.140 | ptl:AOT13_18785 | -

Genes: ful:C4N20_04100, swa:A284_09805, tmt:Tmath_0186, pcay:FRD00_24375, swa:A284_09810, dat:HRM2_08670, sdo:SD1155_00480, sdo:SD1155_00470, swa:A284_04245, sdo:SD1155_00335, sdo:SD1155_02810, sdo:SD1155_00485, sdo:SD1155_00430, ptl:AOT13_18785

Subsystem: Fructose and mannose metabolism